Lysine metabolism in Citrobacter freundii GTC 09629
Subsystem of AGORA2 Citrobacter freundii GTC 09629, a genome-scale metabolic model of Citrobacter freundii GTC 09629, version 2.01. It holds 15 reactions and 23 genes.

1. Lysine biosynthesis AAA pathway 2/AcetylCoA to Lysine
   N2-Acetyl-L-aminoadipyl-delta-phosphate + NADPH => N2-Acetyl-L-aminoadipate semialdehyde + NADP+ + phosphate  (cytosol)
   Genes: WP_003023482.1 or WP_003028144.1 or H922_RS17235

2. N2-(D-1-carboxylethyl)-L-lysine:NADP+ oxidoreductase (L-lysine-forming)
   H2O + Lysopine + NADP+ <=> H+ + L-lysine + NADPH + Pyruvate  (cytosol)
   Genes: H922_RS19570 or proC

3. Lysine 2,3-aminomutase (EC 5.4.3.2)
   L-lysine <=> (3S)-3,6-Diaminohexanoate  (cytosol)
   Genes: H922_RS14040

4. lysine decarboxylase, EC 4.1.1.18
   H+ + L-lysine => 1,5-Diaminopentane + CO2  (cytosol)
   Genes: (WP_003031857.1 or speA) or H922_RS23225

5. Lysine racemase
   L-lysine <=> D-lysine  (cytosol)
   Genes: H922_RS23680 or H922_RS11490

6. 4-hydroxy-tetrahydrodipicolinate synthase
   L-Aspartate 4-semialdehyde + Pyruvate <=> 4-hydroxy-tetrahydrodipicolinate + H2O + H+  (cytosol)
   Genes: 1297584.3.2599.peg or 1297584.3.4795.peg

7. 4-hydroxy-tetrahydrodipicolinate reductase
   4-hydroxy-tetrahydrodipicolinate + H+ + NADH <=> H2O + NAD+ + 2,3,4,5-Tetrahydrodipicolinate  (cytosol)
   Genes: 1297584.3.240.peg

8. tetrahydrodipicolinate succinylase, EC 2.3.1.117
   H2O + Succinyl-CoA + 2,3,4,5-Tetrahydrodipicolinate => CoA + N-Succinyl-2-L-amino-6-oxoheptanedioate  (cytosol)
   Genes: 1297584.3.109.peg

9. succinyldiaminopimelate transaminase, EC 2.6.1.17
   2-Oxoglutarate + N-Succinyl-LL-2,6-diaminoheptanedioate <=> L-glutamate + N-Succinyl-2-L-amino-6-oxoheptanedioate  (cytosol)
   Genes: 1297584.3.1374_8.peg

10. N-acetyl-L,L-diaminopimelate deacetylase, EC 3.5.1.47
   H2O + N6-Acetyl-LL-2,6-diaminoheptanedioate <=> LL-2,6-Diaminoheptanedioate + Acetate  (cytosol)
   Genes: 1297584.3.37_17.peg

11. diaminopimelate epimerase, EC 5.1.1.7
   LL-2,6-Diaminoheptanedioate <=> meso-2,6-Diaminoheptanedioate  (cytosol)
   Genes: H922_RS23515 or WP_003017933.1

12. diaminopimelate decarboxylase, EC 4.1.1.20
   meso-2,6-Diaminoheptanedioate + H+ => CO2 + L-lysine  (cytosol)
   Genes: 1297584.3.2315_21.peg or 1297584.3.27_22.peg

13. HMR 6975, EC 2.1.1.43
   S-Adenosyl-L-methionine + Peptidyl-L-lysine => Protein N6-Methyl-L-Lysine + S-Adenosyl-L-homocysteine  (cytosol)
   Genes: H922_RS11975

14. S-Adenosyl-L-Methionine:Cytochrome-C-L-Lysine N6-Methyltransferase, EC 2.1.1.43
   Protein N6-Methyl-L-Lysine + S-Adenosyl-L-methionine => Protein N6,N6-dimethyl-L-lysine + S-Adenosyl-L-homocysteine  (cytosol)
   Genes: H922_RS11975

15. succinyl-diaminopimelate desuccinylase, EC 3.5.1.18
   H2O + N-Succinyl-LL-2,6-diaminoheptanedioate => LL-2,6-Diaminoheptanedioate + Succinate  (cytosol)
   Genes: 1297584.3.4802.peg